Reactions with no subsystem in Bacteroides cellulosilyticus DSM 14838
Subsystem of Bacteroides cellulosilyticus DSM 14838 (cgj-tang/MAMBO_MCMC_run), a genome-scale metabolic model of Bacteroides cellulosilyticus DSM 14838. It holds 33 reactions and 13 genes.

reaction | equation | compartment | EC | gene rule | PMID
CMLDC: 4-carboxymuconolactone decarboxylase | 2-Carboxy-2,5-dihydro-5-oxofuran-2-acetate + H+ -> 5-Oxo-4,5-dihydrofuran-2-acetate + CO2 | cytosol | 4.1.1.44 | 0000000.0.peg.1037 | -
EX_cpd00419_e0: exchange reaction for Pyridoxamine | Pyridoxamine <-> | extracellular | - | 537012.5.peg.398 | -
EX_cpd00215_e0: exchange reaction for Pyridoxal | Pyridoxal <-> | extracellular | - | 537012.5.peg.398 | -
EX_cpd00263_e0: exchange reaction for Pyridoxine | Pyridoxine <-> | extracellular | - | 537012.5.peg.398 | -
HEPARL1_e: Heparin Lyase I, extracellular | 2 H2O + heparan sulfate proteoglycan -> Glucosamine 2,6-sulfate + 2 H+ + Product 1 HEPARL1_e, IdoA-GlcN2,6diS-GlcA-GlcN2,3,6triS + Product 2 HEPARL1_e, IdoA2S-GlcN2,6diS-IdoA2S-GlcNAc3S-GlcA-Gal-Gal-Xyl-L-Ser (protein) | extracellular | 4.2.2.7 | - | -
GAM2STASE_HS1: N-sulfoglucosamine sulfohydrolase, heparin degradation | Glucosamine 2,6-sulfate + 2 H2O -> D-Glucosamine + H+ + 2 sulfate | extracellular | 3.10.1.1 | - | -
IDOURASE_HS1: Iduronidase, heparin degradation | H2O + Product 1 HEPARL1_e, IdoA-GlcN2,6diS-GlcA-GlcN2,3,6triS -> Product IDOURASE_HS1, GlcN2,6diS-GlcA-GlcN2,3,6triS + L-iduronate | extracellular | 3.2.1.76 | - | -
AS6TASE_HS1: N-acetylglucosamine-6-sulfatase, heparin degradation | 2 H2O + Product IDOURASE_HS1, GlcN2,6diS-GlcA-GlcN2,3,6triS -> 2 H+ + Product AS6TASE_HS1, GlcN2S-GlcA-GlcN2,3diS + 2 sulfate | extracellular | 3.1.6.14 | - | -
AS3TASE_HS1: N-acetylglucosamine-3-sulfatase, heparin degradation | H2O + Product AS6TASE_HS1, GlcN2S-GlcA-GlcN2,3diS -> H+ + Product AS3TASE_HS1, GlcN2S-GlcA-GlcN2S + sulfate | extracellular | 3.1.6.14 | - | -
GAM2STASE_HS2: N-sulfoglucosamine sulfohydrolase, heparin degradation | 2 H2O + Product AS3TASE_HS1, GlcN2S-GlcA-GlcN2S -> 2 H+ + Product GAM2STASE_HS2, GlcN-GlcA-GlcN + 2 sulfate | extracellular | 3.10.1.1 | - | -
GLCNACASE_HS1: Alpha-N-acetylglucosaminidase, heparin degradation | 2 H2O + 2 H+ + Product GAM2STASE_HS2, GlcN-GlcA-GlcN -> 2 D-Glucosamine + D-glucuronate | extracellular | 3.2.1.50 | - | -
IS2TASE_HS1: Iduronate 2-sulfatase, heparin degradation | 2 H2O + Product 2 HEPARL1_e, IdoA2S-GlcN2,6diS-IdoA2S-GlcNAc3S-GlcA-Gal-Gal-Xyl-L-Ser (protein) -> 4 H+ + Product IS2TASE_HS1, IdoA-GlcN2,6diS-IdoA-GlcNAc3S-GlcA-Gal-Gal-Xyl-L-Ser (protein) + 2 sulfate | extracellular | 3.1.6.13 | - | -
IDOURASE_HS2: Iduronidase, heparin degradation | H2O + Product IS2TASE_HS1, IdoA-GlcN2,6diS-IdoA-GlcNAc3S-GlcA-Gal-Gal-Xyl-L-Ser (protein) -> Product IDOURASE_HS2, GlcN2,6diS-IdoA-GlcNAc3S-GlcA-Gal-Gal-Xyl-L-Ser (protein) + L-iduronate | extracellular | 3.2.1.76 | - | -
AS6TASE_HS2: N-acetylglucosamine-6-sulfatase, heparin degradation | H2O + Product IDOURASE_HS2, GlcN2,6diS-IdoA-GlcNAc3S-GlcA-Gal-Gal-Xyl-L-Ser (protein) -> H+ + Product AS6TASE_HS2, GlcN2S-IdoA-GlcNAc3S-GlcA-Gal-Gal-Xyl-L-Ser (protein) + sulfate | extracellular | 3.1.6.14 | - | -
AS3TASE_HS2: N-acetylglucosamine-3-sulfatase, heparin degradation | H2O + Product AS6TASE_HS2, GlcN2S-IdoA-GlcNAc3S-GlcA-Gal-Gal-Xyl-L-Ser (protein) -> H+ + Product AS3TASE_HS2, GlcN2S-IdoA-GlcNAc-GlcA-Gal-Gal-Xyl-L-Ser (protein) + sulfate | extracellular | 3.1.6.14 | - | -
GAM2STASE_HS3: N-sulfoglucosamine sulfohydrolase, heparin degradation | H2O + Product AS3TASE_HS2, GlcN2S-IdoA-GlcNAc-GlcA-Gal-Gal-Xyl-L-Ser (protein) -> H+ + Product GAM2STASE_HS3, GlcN-IdoA-GlcNAc-GlcA-Gal-Gal-Xyl-L-Ser (protein) + sulfate | extracellular | 3.10.1.1 | - | -
GLCNACASE_HS2: Alpha-N-acetylglucosaminidase, heparin degradation | H2O + H+ + Product GAM2STASE_HS3, GlcN-IdoA-GlcNAc-GlcA-Gal-Gal-Xyl-L-Ser (protein) -> D-Glucosamine + Product GLCNACASE_HS2, GlcA-GlcNAc-IdoA-Gal-Gal-Xyl-L-Ser (protein) | extracellular | 3.2.1.50 | - | -
GLCAASE_HSe: Beta-glucuronidase, heparin degradation | H2O + Product GLCNACASE_HS2, GlcA-GlcNAc-IdoA-Gal-Gal-Xyl-L-Ser (protein) -> D-glucuronate + Product GLCAASE_HS, GlcNAc-IdoA-Gal-Gal-Xyl-L-Ser (protein) | extracellular | 3.2.1.31 | - | -
IDOURASE_HS3: Iduronidase, heparin degradation | H2O + Product GLCNACASE_HS3, IdoA-Gal-Gal-Xyl-L-Ser (protein) -> Product IDOURASE_HS3, Gal-Gal-Xyl-L-Ser (protein) + L-iduronate | extracellular | 3.2.1.76 | - | -
GALASE_HSe: Extracellular beta-galactosidase, heparin degradation | 2 H2O + Product IDOURASE_HS3, Gal-Gal-Xyl-L-Ser (protein) -> 2 D-Galactose + Undegradable product GALASE_HS, Xyl-L-Ser (protein) | extracellular | 3.2.1.23 | - | -
IPMD2: (2R,3S)-3-methylmalate:NAD+ oxidoreductase | D-erythro-3-Methylmalate + NAD+ -> 2-Oxobutanoate + CO2 + NADH | cytosol | - | - | -
OOR2r: 2-oxoglutarate synthase (rev) | CO2 + Reduced ferredoxin + Succinyl-CoA <-> 2-Oxoglutarate + CoA + Oxidized ferredoxin + H+ | cytosol | 1.2.7.3 | 537012.5.peg.4969 and 537012.5.peg.4970 and 537012.5.peg.4972 and 537012.5.peg.4973 | -
PECTICGALASEe: Pectic galactan (potato) degradation, extracellular | 99 H2O + Pectic galactan (potato), gal: arab-L: rmn: galur = 78: 9: 4: 9 (www.megazyme.com). Assumed to consist of 100 sugars per macromo... <Preview truncated at 128 characters> -> 2 acetate + 9 L-arabinose + 78 D-Galactose + 9 D-Galacturonate + 2 methanol + 4 L-Rhamnose | extracellular | 3.2.1.55 | - | -
PRODTHLOX: NADPH protein-disulfide oxidoreductase | NADP+ + Protein dithiol <-> H+ + NADPH + Protein disulfide | cytosol | - | 0000000.0.peg.4560 | -
RE3351C | 5-Hydroxyisourate + H2O <-> (R)-Allantoin + CO2 | cytosol | - | - | -
RHAMNOGALURASEe_I: Rhamnogalacturonan I degradation, extracellular | 979 H2O + Potato rhamnogalacturonan I, MW assumed ~200000, 62 galur, 20 rmn, 12 gal, 3 arab-L, 1 xyl-D (www.megazyme.com, PMID: 16661590) -> 30 L-arabinose + 120 D-Galactose + 620 D-Galacturonate + 200 L-Rhamnose + 10 aldehydo-D-xylose | extracellular | 3.2.1.40 | - | -
r0339: ATP:(R)-glycerate 3-phosphotransferase Glycine, serine and threonine metabolism EC:2.7.1.31 | ATP + D-glycerate -> 3-Phospho-D-glycerate + ADP + H+ | cytosol | 2.7.1.31 | 0000000.0.peg.3812 | -
r0422: Isocitrate:NADP+ oxidoreductase (decarboxylating) Citrate cycle (TCA cycle) EC:1.1.1.42 | Isocitrate + NADP+ <-> oxalatosuccinate(3-) + H+ + NADPH | cytosol | 1.1.1.42 | 0000000.0.peg.822 | -
r0082: Oxalosuccinate:NADP+ oxidoreductase (decarboxylating) Citrate cycle (TCA cycle) EC:1.1.1.42 | oxalatosuccinate(3-) + H+ -> 2-Oxoglutarate + CO2 | cytosol | 1.1.1.42 | 0000000.0.peg.822 | -
r0775: Formamidopyrimidine nucleoside triphosphate 7,8-8,9-dihydrolase Folate biosynthesis EC:3.5.4.16 | Formamidopyrimidine nucleoside triphosphate + H2O -> 2,5-Diaminopyrimidine nucleoside triphosphate + Formate + H+ | cytosol | 3.5.4.16 | 0000000.0.peg.681 | -
biomass484: biomass0 | 0.0078094 acyl carrier protein + 0.029088 Peptidoglycan polymer (n subunits) + 0.50006 L-alanine + 0.0078094 S-Adenosyl-L-methionine + 0.28827 L-argininium(1+) + 0.23468 L-asparagine + 0.23468 L-aspartate(1-) + 40.1701 ATP + 0.0078094 calcium(2+) + 0.0078094 Chloride + 0.0078094 CoA + 0.0078094 Co2+ + 0.029088 core oligosaccharide lipid A + 0.12988 CTP + 0.0078094 Cu2+ + 0.08898 L-cysteine + 0.011747 dATP + 0.011747 dCTP + 0.011747 dGTP + DNA replication + 0.011747 dTTP + 0.0078094 FAD + 0.0078094 Fe2+ + 0.0078094 Fe3+ + 0.25601 L-glutamine + 0.25601 L-glutamate(1-) + 0.5958 Glycine + 0.2091 GTP + 34.7965 H2O + 0.092623 L-histidine + 0.28255 L-isoleucine + 0.0078094 potassium + 0.43866 L-leucine + 0.33355 L-lysinium(1+) + 0.14934 L-methionine + 0.0078094 magnesium + 0.0078094 Mn2+ + 0.0078094 NAD+ + 0.0078094 NADP+ + 0.18056 L-phenylalanine + 0.21543 L-proline + Protein biosynthesis + 0.0078094 Pyridoxal 5'-phosphate + 0.0078094 Riboflavin + RNA transcription + 0.2097 L-serine + 0.0078094 sulfate + 0.24665 L-threonine + 0.055157 L-tryptophan + 0.13425 L-tyrosine + 0.029088 Undecaprenyl diphosphate + 0.14027 UTP + 0.4116 L-valine + 0.0078094 Zinc -> 0.029088 Peptidoglycan polymer (n-1 subunits) + 40 ADP + 0.0078094 apoprotein + Produced biomass + 40 H+ + 39.9922 phosphate + 0.6024 Diphosphate | cytosol | - | - | -
AHSERL3: O-Acetyl-L-homoserine acetate-lyase | O-Acetyl-L-homoserine + Reduced thioredoxin + thiosulfate(2-) <-> acetate + H+ + L-homocysteine + Sulfite + Oxidized thioredoxin | cytosol | 2.5.1.49 | 537012.5.peg.4591 or 537012.5.peg.4840 | -
TRDOXOX: Peptide-methionine thioredoxin-disulfide S-oxidoreductase | H2O + Peptide-L-methionine + Oxidized thioredoxin <-> Peptide-L-methionine (R)-S-oxide + Reduced thioredoxin | cytosol | - | 0000000.0.peg.879 | -

Genes: 537012.5.peg.4591, 537012.5.peg.4840, 0000000.0.peg.1037, 537012.5.peg.398, 537012.5.peg.4969, 537012.5.peg.4970, 537012.5.peg.4972, 537012.5.peg.4973, 0000000.0.peg.4560, 0000000.0.peg.879, 0000000.0.peg.822, 0000000.0.peg.3812, 0000000.0.peg.681